One subsystem of 2862_or_mb1_mdr_rdr_dp_mb2_lib_bz_fix (JorgeAEP/JorgeEspejel_MasterThesis), a genome-scale metabolic model of an organism or community that the file does not name: 117 reactions and 99 genes.
The model file names no subsystems; reactions are grouped by the subsystem or pathway that their identifiers have in BiGG, VMH, KEGG or MetaCyc, so a group may be only a fragment of its pathway.

1. 2',3'-cyclic-nucleotide phosphodiesterase (UMP) (periplasm), EC 3.1.4.16
   2',3'-Cyclic UMP + H2O → 3 UMP + H+  (periplasm)
   Genes: KJDHPH_04164

2. 3'-nucleotidase (UMP) (periplasm), EC 3.1.3.6
   3 UMP + H2O → Phosphate + Uridine  (periplasm)
   Genes: KJDHPH_04164

3. 2',3'-cyclic-nucleotide phosphodiesterase (CMP) (periplasm), EC 3.1.4.16
   2',3'-Cyclic CMP + H2O → 3 CMP + H+  (periplasm)
   Genes: KJDHPH_04164

4. 3'-nucleotidase (CMP) (periplasm), EC 3.1.3.6
   3 CMP + H2O → Cytidine + Phosphate  (periplasm)
   Genes: KJDHPH_03310 or KJDHPH_04164

5. 2',3'-cyclic-nucleotide phosphodiesterase (AMP) (periplasm), EC 3.1.4.16
   2',3'-Cyclic AMP + H2O → 3 AMP + H+  (periplasm)
   Genes: KJDHPH_04164

6. 3'-nucleotidase (AMP) (periplasm), EC 3.1.3.6
   3 AMP + H2O → Adenosine + Phosphate  (periplasm)
   Genes: KJDHPH_03310 or KJDHPH_04164

7. 2',3'-cyclic-nucleotide phosphodiesterase (GMP) (periplasm), EC 3.1.4.16
   2',3'-Cyclic GMP + H2O → Guanosine 3 phosphate + H+  (periplasm)
   Genes: KJDHPH_04164

8. 3'-nucleotidase (GMP) (periplasm), EC 3.1.3.6
   Guanosine 3 phosphate + H2O → Guanosine + Phosphate  (periplasm)
   Genes: KJDHPH_04164

9. Adenylate kinase, EC 2.7.4.3
   AMP + ATP ⇌ 2 ADP  (cytosol)
   Genes: KJDHPH_02253

10. Adentylate kinase (GTP), EC 2.7.4.10, 2.7.4.4
   AMP + GTP ⇌ ADP + GDP  (cytosol)
   Genes: KJDHPH_02253

11. Adenylate cyclase, EC 4.6.1.1
   ATP → CAMP + Diphosphate  (cytosol)
   Genes: KJDHPH_00359 or KJDHPH_03150 or KJDHPH_03189 or KJDHPH_03287 or KJDHPH_03799 or KJDHPH_04606

12. 3',5'-cyclic-nucleotide phosphodiesterase, EC 3.1.4.17, 3.1.4.53
   CAMP + H2O → AMP + H+  (cytosol)
   Genes: KJDHPH_00358 or KJDHPH_03909 or KJDHPH_04949

13. ADPribose diphosphatase, EC 3.6.1.13
   ADPribose + H2O → AMP + 2 H+ + Alpha-D-Ribose 5-phosphate  (cytosol)
   Genes: KJDHPH_02049 or KJDHPH_03015

14. Ap4A synthetase, EC 2.7.7
   2 ATP + H+ → P1,P4-Bis(5'-adenosyl) tetraphosphate + Diphosphate  (cytosol)
   Genes: KJDHPH_01531 or KJDHPH_02170

15. Ap4A hydrolase, EC 3.6.1.41
   P1,P4-Bis(5'-adenosyl) tetraphosphate + H2O → 2 ADP + 2 H+  (cytosol)
   Genes: KJDHPH_01922

16. ATP amine hydrolysis (spontaneous), EC 3.5.4.17, 3.5.4.18
   ATP + H2O + H+ → ITP + Ammonium  (cytosol)
   Genes: none (spontaneous)

17. Adentylate kinase (ITP)
   AMP + ITP ⇌ ADP + IDP  (cytosol)
   Genes: KJDHPH_02253

18. Nucleoside-triphosphatase (ITP), EC 3.6.1.5
   H2O + ITP → H+ + IDP + Phosphate  (cytosol)
   Genes: KJDHPH_04345

19. Nucleoside triphosphate pyrophosphorylase (itp), EC 3.6.1.-, 3.6.1.8, 3.6.1.9
   H2O + ITP → H+ + IMP + Diphosphate  (cytosol)
   Genes: KJDHPH_04548

20. 5'-nucleotidase (IMP), EC 3.1.3.5, 3.1.3.99
   H2O + IMP → Inosine + Phosphate  (cytosol)
   Genes: KJDHPH_02591 or KJDHPH_03310

21. Inosine hydrolase, EC 3.2.2.1, 3.2.2.2, 3.2.2.8
   H2O + Inosine → Hypoxanthine + D-Ribose  (cytosol)
   Genes: KJDHPH_02890

22. Hypoxanthine dehydrogenase, EC 1.17.1.4
   H2O + Hypoxanthine + NAD+ → H+ + NADH + Xanthine  (cytosol)
   Genes: KJDHPH_00794 or KJDHPH_03431 or KJDHPH_03809 or KJDHPH_04283 or KJDHPH_04285 or (KJDHPH_01709 and KJDHPH_03990) or (KJDHPH_03990 and KJDHPH_03991) or (KJDHPH_05003 and KJDHPH_05004)

23. Purine-nucleoside phosphorylase (Xanthosine), EC 2.4.2.-, 2.4.2.1
   Phosphate + Xanthosine ⇌ Alpha-D-Ribose 1-phosphate + Xanthine  (cytosol)
   Genes: KJDHPH_02642

24. Purine-nucleoside phosphorylase (Adenosine), EC 2.4.2.1
   Adenosine + Phosphate ⇌ Adenine + Alpha-D-Ribose 1-phosphate  (cytosol)
   Genes: KJDHPH_02642

25. Adenine deaminase, EC 3.5.4.2
   Adenine + H2O + H+ → Hypoxanthine + Ammonium  (cytosol)
   Genes: KJDHPH_04192

26. Hypoxanthine phosphoribosyltransferase (Hypoxanthine), EC 2.4.2.8
   Hypoxanthine + 5-Phospho-alpha-D-ribose 1-diphosphate → IMP + Diphosphate  (cytosol)
   Genes: KJDHPH_04674

27. Purine-nucleoside phosphorylase (Inosine), EC 2.4.2.1, 2.4.2.15
   Inosine + Phosphate ⇌ Hypoxanthine + Alpha-D-Ribose 1-phosphate  (cytosol)
   Genes: KJDHPH_02642

28. Purine-nucleoside phosphorylase (Guanosine), EC 2.4.2.1, 2.4.2.15
   Guanosine + Phosphate ⇌ Guanine + Alpha-D-Ribose 1-phosphate  (cytosol)
   Genes: KJDHPH_02642

29. Guanine deaminase, EC 3.5.4.3
   Guanine + H2O + H+ → Ammonium + Xanthine  (cytosol)
   Genes: KJDHPH_05001

30. Xanthine dehydrogenase, EC 1.17.1.4
   H2O + NAD+ + Xanthine → H+ + NADH + Urate  (cytosol)
   Genes: KJDHPH_00794 or KJDHPH_03809 or KJDHPH_04283 or (KJDHPH_01709 and KJDHPH_03990) or (KJDHPH_03990 and KJDHPH_03991) or (KJDHPH_05003 and KJDHPH_05004)

31. Xanthine phosphoribosyltransferase, EC 2.4.2.22, 2.4.2.8
   5-Phospho-alpha-D-ribose 1-diphosphate + Xanthine → Diphosphate + Xanthosine 5'-phosphate  (cytosol)
   Genes: KJDHPH_04674

32. 5'-nucleotidase (XMP), EC 3.1.3.5
   H2O + Xanthosine 5'-phosphate → Phosphate + Xanthosine  (cytosol)
   Genes: KJDHPH_02591 or KJDHPH_03310 or KJDHPH_04164

33. Xanthosine hydrolase, EC 3.2.2.1
   H2O + Xanthosine → D-Ribose + Xanthine  (cytosol)
   Genes: KJDHPH_02890

34. Guanine phosphoribosyltransferase, EC 2.4.2.22, 2.4.2.7, 2.4.2.8
   Guanine + 5-Phospho-alpha-D-ribose 1-diphosphate → GMP + Diphosphate  (cytosol)
   Genes: KJDHPH_04674

35. Guanylate kinase (GMP:ATP), EC 2.7.4.8
   ATP + GMP ⇌ ADP + GDP  (cytosol)
   Genes: KJDHPH_04583

36. 5'-nucleotidase (GMP), EC 3.1.3.5
   GMP + H2O → Guanosine + Phosphate  (cytosol)
   Genes: KJDHPH_02591 or KJDHPH_03310 or KJDHPH_04164

37. Purine-nucleoside phosphorylase (Deoxyguanosine), EC 2.4.2.1, 2.4.2.4
   Deoxyguanosine + Phosphate ⇌ 2-Deoxy-D-ribose 1-phosphate + Guanine  (cytosol)
   Genes: KJDHPH_02642

38. Deoxyuridine phosphorylase, EC 2.4.2.1, 2.4.2.2, 2.4.2.3, 2.4.2.4
   Deoxyuridine + Phosphate ⇌ 2-Deoxy-D-ribose 1-phosphate + Uracil  (cytosol)
   Genes: KJDHPH_02642 or KJDHPH_02644

39. Purine-nucleoside phosphorylase (Deoxyadenosine), EC 2.4.2.1
   Deoxyadenosine + Phosphate ⇌ 2-Deoxy-D-ribose 1-phosphate + Adenine  (cytosol)
   Genes: KJDHPH_02642

40. Thymidine phosphorylase, EC 2.4.2.2, 2.4.2.4
   Phosphate + Thymidine ⇌ 2-Deoxy-D-ribose 1-phosphate + Thymine  (cytosol)
   Genes: KJDHPH_02644

41. Adenine phosphoribosyltransferase, EC 2.4.2.7, 2.4.2.8
   Adenine + 5-Phospho-alpha-D-ribose 1-diphosphate → AMP + Diphosphate  (cytosol)
   Genes: KJDHPH_00470

42. Uracil phosphoribosyltransferase, EC 2.4.2.9
   5-Phospho-alpha-D-ribose 1-diphosphate + Uracil → Diphosphate + UMP  (cytosol)
   Genes: KJDHPH_04432 or KJDHPH_05475

43. 5'-nucleotidase (UMP), EC 3.1.3.5
   H2O + UMP → Phosphate + Uridine  (cytosol)
   Genes: KJDHPH_02591 or KJDHPH_03310 or KJDHPH_04164

44. UMP kinase, EC 2.7.4.14, 2.7.4.22, 2.7.4.4
   ATP + UMP ⇌ ADP + UDP  (cytosol)
   Genes: KJDHPH_04666

45. Cytosine deaminase, EC 3.5.4.1
   Cytosine + H2O + H+ → Ammonium + Uracil  (cytosol)
   Genes: KJDHPH_02239

46. Diguanylate cyclase
   2 GTP → 2 Diphosphate + Cyclic diguanosine monophosphate  (cytosol)
   Genes: KJDHPH_00125 or KJDHPH_00338 or KJDHPH_00546 or KJDHPH_00598 or KJDHPH_00701 or KJDHPH_01167 or KJDHPH_01326 or KJDHPH_01712 or KJDHPH_02217 or KJDHPH_02611 or KJDHPH_02821 or KJDHPH_04541 or KJDHPH_04881 or KJDHPH_05524 or KJDHPH_05763

47. GTP amine hydrolysis (spontaneous)
   GTP + H2O + H+ → Ammonium + XTP  (cytosol)
   Genes: none (spontaneous)

48. Nucleoside triphosphate pyrophosphorylase (xtp), EC 3.6.1.-, 3.6.1.66
   H2O + XTP → H+ + Diphosphate + Xanthosine 5'-phosphate  (cytosol)
   Genes: KJDHPH_04548

49. Guanylate cyclase, EC 4.6.1.1, 4.6.1.2
   GTP → 3',5'-Cyclic GMP + Diphosphate  (cytosol)
   Genes: KJDHPH_00359 or KJDHPH_01168 or KJDHPH_02046 or KJDHPH_02198 or KJDHPH_02821 or KJDHPH_03287 or KJDHPH_03799 or KJDHPH_04882

50. 3',5'-cyclic-nucleotide phosphodiesterase, EC 3.1.4.17, 3.1.4.35
   3',5'-Cyclic GMP + H2O → GMP + H+  (cytosol)
   Genes: KJDHPH_00546 or KJDHPH_03909 or KJDHPH_05643 or KJDHPH_05655

51. Linear diguanylate phosphodiesterase
   5-Phosphoguanylyl(3->5)guanosine + H2O → 2 GMP + H+  (cytosol)

52. Nucleoside diphosphatase  GDP, EC 3.6.1.42, 3.6.1.5, 3.6.1.6
   GDP + H2O → GMP + H+ + Phosphate  (cytosol)
   Genes: KJDHPH_00244

53. Nucleoside-diphosphate kinase (ATP:GDP), EC 2.7.4.6
   ATP + GDP ⇌ ADP + GTP  (cytosol)
   Genes: KJDHPH_02253 or KJDHPH_04690

54. Nucleoside-diphosphate kinase (ATP:UDP), EC 2.7.4.6
   ATP + UDP ⇌ ADP + UTP  (cytosol)
   Genes: KJDHPH_02253 or KJDHPH_04690

55. Nucleoside triphosphate pyrophosphorylase (utp), EC 3.6.1.8, 3.6.1.9
   H2O + UTP → H+ + Diphosphate + UMP  (cytosol)
   Genes: KJDHPH_02136

56. Nicotinate-nucleotide adenylyltransferase, EC 2.7.7.1, 2.7.7.18
   ATP + H+ + Nicotinate D-ribonucleotide ⇌ Deamino-NAD+ + Diphosphate  (cytosol)
   Genes: KJDHPH_02133 or KJDHPH_05352

57. 5'-nucleotidase (XMP), EC 3.1.3.5
   H2O + Xanthosine 5'-phosphate → Phosphate + Xanthosine  (periplasm)
   Genes: KJDHPH_02591

58. 5'-nucleotidase (IMP), EC 3.1.3.5, 3.1.3.99
   H2O + IMP → Inosine + Phosphate  (periplasm)
   Genes: KJDHPH_02591

59. 5'-nucleotidase (dIMP) (periplasm)
   DIMP C10H12N4O7P + H2O → Deoxyinosine + Phosphate  (periplasm)
   Genes: KJDHPH_02591

60. 5'-nucleotidase (dUMP), EC 3.1.3.5, 3.1.3.89
   DUMP + H2O → Deoxyuridine + Phosphate  (periplasm)
   Genes: KJDHPH_02591

61. 5'-nucleotidase (UMP), EC 3.1.3.5
   H2O + UMP → Phosphate + Uridine  (periplasm)
   Genes: KJDHPH_02591

62. 5'-nucleotidase (dCMP), EC 3.1.3.5, 3.1.3.89
   DCMP + H2O → Deoxycytidine + Phosphate  (periplasm)
   Genes: KJDHPH_02591

63. 5'-nucleotidase (CMP), EC 3.1.3.5, 3.1.3.91
   CMP + H2O → Cytidine + Phosphate  (cytosol)
   Genes: KJDHPH_02591 or KJDHPH_03310 or KJDHPH_04164

64. Cytidine deaminase, EC 3.5.4.5
   Cytidine + H2O + H+ → Ammonium + Uridine  (cytosol)
   Genes: KJDHPH_02641

65. 5'-nucleotidase (CMP), EC 3.1.3.5, 3.1.3.91
   CMP + H2O → Cytidine + Phosphate  (periplasm)
   Genes: KJDHPH_02591

66. 5'-nucleotidase (dTMP), EC 3.1.3.35, 3.1.3.5, 3.1.3.89
   DTMP + H2O → Phosphate + Thymidine  (periplasm)
   Genes: KJDHPH_02591

67. 5'-nucleotidase (dAMP), EC 3.1.3.5, 3.1.3.89
   DAMP + H2O → Deoxyadenosine + Phosphate  (periplasm)
   Genes: KJDHPH_02591

68. 5'-nucleotidase (AMP), EC 3.1.3.5
   AMP + H2O → Adenosine + Phosphate  (cytosol)
   Genes: KJDHPH_02591 or KJDHPH_03310 or KJDHPH_04164 or KJDHPH_05621

69. Adenosine deaminase, EC 3.5.4.4
   Adenosine + H2O + H+ → Inosine + Ammonium  (cytosol)
   Genes: KJDHPH_02474

70. Adenosine kinase, EC 2.7.1.20, 2.7.1.74
   Adenosine + ATP → ADP + AMP + H+  (cytosol)
   Genes: KJDHPH_02253

71. 5'-nucleotidase (AMP), EC 3.1.3.5
   AMP + H2O → Adenosine + Phosphate  (periplasm)
   Genes: KJDHPH_02591

72. 5'-nucleotidase (dGMP), EC 3.1.3.5, 3.1.3.89
   DGMP + H2O → Deoxyguanosine + Phosphate  (periplasm)
   Genes: KJDHPH_02591

73. 5'-nucleotidase (GMP), EC 3.1.3.5
   GMP + H2O → Guanosine + Phosphate  (periplasm)
   Genes: KJDHPH_02591

74. Nucleoside-triphosphatase (GTP), EC 3.6.1.15, 3.6.1.5, 3.6.5.1, 3.6.5.2, 3.6.5.3, 3.6.5.4, 3.6.5.5, 3.6.5.6
   GTP + H2O → GDP + H+ + Phosphate  (cytosol)
   Genes: KJDHPH_01036 or KJDHPH_02153 or KJDHPH_04345 or KJDHPH_04680 or KJDHPH_05725 or (KJDHPH_01023 and KJDHPH_02656 and KJDHPH_05782)

75. Nucleoside triphosphate pyrophosphorylase (gtp), EC 3.6.1.-, 3.6.1.8, 3.6.1.9
   GTP + H2O → GMP + H+ + Diphosphate  (cytosol)
   Genes: KJDHPH_01843

76. Nucleoside triphosphate pyrophosphorylase (atp), EC 3.6.1.8, 3.6.1.9
   ATP + H2O → AMP + H+ + Diphosphate  (cytosol)
   Genes: KJDHPH_04213

77. Pyruvate kinase(2), EC 2.7.1.40
   H+ + Phosphoenolpyruvate + UDP → Pyruvate + UTP  (cytosol)
   Genes: KJDHPH_01102

78. Pyruvate kinase(3), EC 2.7.1.40
   GDP + H+ + Phosphoenolpyruvate → GTP + Pyruvate  (cytosol)
   Genes: KJDHPH_01102

79. Ribonucleoside-diphosphate reductase (ADP), EC 1.17.4.1
   ADP + Reduced thioredoxin → DADP + H2O + Oxidized thioredoxin  (cytosol)
   Genes: KJDHPH_01428 or KJDHPH_01600 or KJDHPH_01967 or KJDHPH_04110 or (KJDHPH_05522 and KJDHPH_05523) or (KJDHPH_01129 and KJDHPH_05522 and KJDHPH_05523) or (KJDHPH_01967 and KJDHPH_05522 and KJDHPH_05523) or (KJDHPH_04110 and KJDHPH_05522 and KJDHPH_05523)

80. Deoxyadenylate kinase, EC 2.7.4.11, 2.7.4.13, 2.7.4.3
   ATP + DAMP ⇌ ADP + DADP  (cytosol)
   Genes: KJDHPH_02253

81. Nucleoside-diphosphate kinase (ATP:dADP), EC 2.7.4.6
   ATP + DADP ⇌ ADP + DATP  (cytosol)
   Genes: KJDHPH_02253 or KJDHPH_04690

82. DATP amine hydrolysis (spontaneous)
   DATP + H2O + H+ → DITP(4-) + Ammonium  (cytosol)
   Genes: none (spontaneous)

83. Nucleoside triphosphate pyrophosphorylase (ditp), EC 3.6.1.-, 3.6.1.66
   DITP(4-) + H2O → DIMP C10H12N4O7P + H+ + Diphosphate  (cytosol)
   Genes: KJDHPH_04548

84. 5'-nucleotidase (dIMP)
   DIMP C10H12N4O7P + H2O → Deoxyinosine + Phosphate  (cytosol)
   Genes: KJDHPH_03310

85. Nucleoside triphosphate pyrophosphorylase (datp), EC 3.6.1.19, 3.6.1.9
   DATP + H2O → DAMP + H+ + Diphosphate  (cytosol)
   Genes: KJDHPH_00556 or KJDHPH_05096

86. 5'-nucleotidase (dAMP), EC 3.1.3.5, 3.1.3.89
   DAMP + H2O → Deoxyadenosine + Phosphate  (cytosol)
   Genes: KJDHPH_02591 or KJDHPH_03310 or KJDHPH_04164

87. Ribonucleoside-diphosphate reductase (ADP) (glutaredoxin)
   ADP + Glutaredoxin (reduced) → DADP + Glutaredoxin (oxidized) + H2O  (cytosol)
   Genes: KJDHPH_05465 or KJDHPH_05545

88. Ribonucleoside-diphosphate reductase (GDP), EC 1.17.4.1
   GDP + Reduced thioredoxin → DGDP + H2O + Oxidized thioredoxin  (cytosol)
   Genes: KJDHPH_01428 or KJDHPH_01600 or KJDHPH_01967 or KJDHPH_04110 or (KJDHPH_05522 and KJDHPH_05523) or (KJDHPH_01129 and KJDHPH_05522 and KJDHPH_05523) or (KJDHPH_01967 and KJDHPH_05522 and KJDHPH_05523) or (KJDHPH_04110 and KJDHPH_05522 and KJDHPH_05523)

89. Deoxyguanylate kinase (dGMP:ATP), EC 2.7.4.12, 2.7.4.13, 2.7.4.8
   ATP + DGMP ⇌ ADP + DGDP  (cytosol)
   Genes: KJDHPH_04583

90. Nucleoside-diphosphate kinase (ATP:dGDP), EC 2.7.4.6
   ATP + DGDP ⇌ ADP + DGTP  (cytosol)
   Genes: KJDHPH_02253 or KJDHPH_04690

91. Nucleoside triphosphate pyrophosphorylase (dgtp), EC 3.6.1.-, 3.6.1.19, 3.6.1.9
   DGTP + H2O → DGMP + H+ + Diphosphate  (cytosol)
   Genes: KJDHPH_01843

92. 5'-nucleotidase (dGMP), EC 3.1.3.5, 3.1.3.89
   DGMP + H2O → Deoxyguanosine + Phosphate  (cytosol)
   Genes: KJDHPH_02591 or KJDHPH_03310 or KJDHPH_04164

93. Nucleoside triphosphate tripolyhydrolase, EC 3.1.5.1
   DGTP + H2O → Deoxyguanosine + Inorganic triphosphate  (cytosol)
   Genes: KJDHPH_05584

94. Ribonucleoside-diphosphate reductase (GDP) (glutaredoxin)
   GDP + Glutaredoxin (reduced) → DGDP + Glutaredoxin (oxidized) + H2O  (cytosol)
   Genes: KJDHPH_05465 or KJDHPH_05545

95. Ribonucleoside-diphosphate reductase (UDP), EC 1.17.4.1
   Reduced thioredoxin + UDP → DUDP + H2O + Oxidized thioredoxin  (cytosol)
   Genes: KJDHPH_01428 or KJDHPH_01600 or KJDHPH_01967 or KJDHPH_04110 or (KJDHPH_05522 and KJDHPH_05523) or (KJDHPH_01129 and KJDHPH_05522 and KJDHPH_05523) or (KJDHPH_01967 and KJDHPH_05522 and KJDHPH_05523) or (KJDHPH_04110 and KJDHPH_05522 and KJDHPH_05523)

96. Nucleoside-diphosphate kinase (ATP:dUDP), EC 2.7.4.6
   ATP + DUDP ⇌ ADP + DUTP  (cytosol)
   Genes: KJDHPH_02253 or KJDHPH_04690

97. DUTP diphosphatase, EC 3.6.1.-, 3.6.1.23, 3.6.1.9
   DUTP + H2O → DUMP + H+ + Diphosphate  (cytosol)
   Genes: KJDHPH_02647

98. 5'-nucleotidase (dUMP), EC 3.1.3.5, 3.1.3.89
   DUMP + H2O → Deoxyuridine + Phosphate  (cytosol)
   Genes: KJDHPH_03310 or KJDHPH_04164

99. Deoxyuridine kinase (ATP:Deoxyuridine), EC 2.7.1.145, 2.7.1.21
   ATP + Deoxyuridine → ADP + DUMP + H+  (cytosol)
   Genes: KJDHPH_01074

100. Thymidylate synthase, EC 2.1.1.45
   DUMP + 5,10-Methylenetetrahydrofolate → 7,8-Dihydrofolate + DTMP  (cytosol)
   Genes: KJDHPH_03750

101. DTMP kinase, EC 2.7.4.12, 2.7.4.13, 2.7.4.9
   ATP + DTMP ⇌ ADP + DTDP  (cytosol)
   Genes: KJDHPH_04148

102. Nucleoside-diphosphate kinase (ATP:dTDP), EC 2.7.4.6
   ATP + DTDP ⇌ ADP + DTTP  (cytosol)
   Genes: KJDHPH_02253 or KJDHPH_04690

103. Nucleoside triphosphate pyrophosphorylase (dttp), EC 3.6.1.19, 3.6.1.9
   DTTP + H2O → DTMP + H+ + Diphosphate  (cytosol)
   Genes: KJDHPH_00556 or KJDHPH_02136

104. 5'-nucleotidase (dTMP), EC 3.1.3.35, 3.1.3.5, 3.1.3.89
   DTMP + H2O → Phosphate + Thymidine  (cytosol)
   Genes: KJDHPH_02591 or KJDHPH_03310 or KJDHPH_04164

105. Thymidine kinase (ATP:thymidine), EC 2.7.1.145, 2.7.1.21
   ATP + Thymidine → ADP + DTMP + H+  (cytosol)
   Genes: KJDHPH_01074

106. RE2954
   DTDP + H+ + Phosphoenolpyruvate → DTTP + Pyruvate  (cytosol)
   Genes: KJDHPH_01102

107. Uridylate kinase (dUMP), EC 2.7.4.13, 2.7.4.4, 2.7.4.9
   ATP + DUMP ⇌ ADP + DUDP  (cytosol)
   Genes: KJDHPH_04148 or KJDHPH_04666 or KJDHPH_04910

108. Ribonucleoside-diphosphate reductase (UDP) (glutaredoxin)
   Glutaredoxin (reduced) + UDP → DUDP + Glutaredoxin (oxidized) + H2O  (cytosol)
   Genes: KJDHPH_05465 or KJDHPH_05545

109. Deoxycytidine deaminase, EC 3.5.4.5
   Deoxycytidine + H2O + H+ → Deoxyuridine + Ammonium  (cytosol)
   Genes: KJDHPH_02641

110. Nucleoside-diphosphate kinase (ATP:CDP), EC 2.7.4.6
   ATP + CDP ⇌ ADP + CTP  (cytosol)
   Genes: KJDHPH_02253 or KJDHPH_04690

111. Nucleoside-triphosphatase (CTP), EC 3.6.1.15, 3.6.1.5
   CTP + H2O → CDP + H+ + Phosphate  (cytosol)
   Genes: KJDHPH_04345 or KJDHPH_04549

112. Pyruvate kinase(4), EC 2.7.1.40
   CDP + H+ + Phosphoenolpyruvate → CTP + Pyruvate  (cytosol)
   Genes: KJDHPH_01102

113. Ribonucleoside-diphosphate reductase (CDP), EC 1.17.4.1
   CDP + Reduced thioredoxin → DCDP + H2O + Oxidized thioredoxin  (cytosol)
   Genes: KJDHPH_01428 or KJDHPH_01600 or KJDHPH_01967 or KJDHPH_04110 or (KJDHPH_05522 and KJDHPH_05523) or (KJDHPH_01129 and KJDHPH_05522 and KJDHPH_05523) or (KJDHPH_01967 and KJDHPH_05522 and KJDHPH_05523) or (KJDHPH_04110 and KJDHPH_05522 and KJDHPH_05523)

114. Nucleoside-diphosphate kinase (ATP:dCDP), EC 2.7.4.6
   ATP + DCDP ⇌ ADP + DCTP  (cytosol)
   Genes: KJDHPH_02253 or KJDHPH_04690

115. Nucleoside triphosphate pyrophosphorylase (dctp), EC 3.6.1.12, 3.6.1.65, 3.6.1.9
   DCTP + H2O → DCMP + H+ + Diphosphate  (cytosol)
   Genes: KJDHPH_00556

116. 5'-nucleotidase (dCMP), EC 3.1.3.5, 3.1.3.89
   DCMP + H2O → Deoxycytidine + Phosphate  (cytosol)
   Genes: KJDHPH_02591 or KJDHPH_03310 or KJDHPH_04164

117. Ribonucleoside-diphosphate reductase (CDP) (glutaredoxin)
   CDP + Glutaredoxin (reduced) → DCDP + Glutaredoxin (oxidized) + H2O  (cytosol)
   Genes: KJDHPH_05465 or KJDHPH_05545

Subsystem: Nucleotide Salvage Pathway